585528.11 (emmamglass/Gardnerella_Pangenome), a genome-scale metabolic model of Gardnerella vaginalis ATCC 14018 = JCM 11026: subsystems with one or two reactions
The model file names no subsystems; reactions are grouped by the subsystem or pathway that their identifiers have in BiGG, VMH, KEGG or MetaCyc, so a group may be only a fragment of its pathway.
The model names genes by KEGG entries, such as lmoi:VV02_08280. These are probably homologs, not this organism's own genes.

- 2-Oxepanone + H2O -> 6-Hydroxyhexanoate + H+ in the cytosol. epsilon-Caprolactone lactonohydrolase (EC 3.1.1.-, 3.1.1.17), encoded by lmoi:VV02_08280.
Subsystem: Caprolactam degradation

- 4-Oxobutanoate + NADH + H+ <-> 4-Hydroxybutanoate + NAD in the cytosol. 4-Hydroxybutanoate:NAD+ oxidoreductase (EC 1.1.1.61, 1.2.1.16), encoded by gvg:HMPREF0421_21009.
- Butanal + NAD + CoA <-> Butyryl-CoA + NADH + H+ in the cytosol. butanal dehydrogenase (EC 1.2.1.10, 1.2.1.57, 1.2.1.87), encoded by gvg:HMPREF0421_21285.
Subsystem: Butanoate metabolism

- Alkanesulfonate + O2 + FMNH2 <-> FMN + Sulfite + RCHO + H2O in the cytosol. alkanesulfonate, reduced-FMN:oxygen oxidoreductase (EC 1.14.14.5), encoded by pam:PANA_1376.
Subsystem: Sulfur metabolism

- BIOT + ATP -> Biotinyl-5-AMP + PPi in the cytosol. Biotin:CoA ligase (AMP-forming) (EC 6.2.1.11, 6.3.4.10, 6.3.4.11), encoded by dga:DEGR_01000 or gvg:HMPREF0421_20364.
- Apo-[carboxylase] + Biotinyl-5-AMP <-> Holo-[carboxylase] + AMP + 2 H+ in the cytosol. Biotinyl-5'-AMP:apo-[carboxylase] ligase (AMP-forming) (EC 6.3.4.10, 6.3.4.11, 6.3.4.15), encoded by dga:DEGR_01000 or gvg:HMPREF0421_20364.
Subsystem: Biotin metabolism

- 3-Ketolactose + H2O <-> 3-Keto-beta-D-galactose + beta-D-Glucose in the cytosol. 3-Ketolactose Hydrolase (EC 3.2.1.23), encoded by lrs:PX52LOC_03356 or gvg:HMPREF0421_20100 or alus:STSP2_02529 or bbp:BBPR_0482.
Subsystem: lactose degradation II

- cis-3-Chloro-2-propene-1-ol + NAD <-> cis-3-Chloroallyl aldehyde + NADH + H+ in the cytosol. cis-3-Chloro-2-propene-1-ol:NAD+ oxidoreductase (EC 1.1.1.1), encoded by gvg:HMPREF0421_21285 or gvg:HMPREF0421_20841.
- Ethyne + H2O + ATP + H+ + Reducedferredoxin <-> Ethylene + ADP + Phosphate + Oxidizedferredoxin in the cytosol. Reduced Ferredoxin:Acetylene Oxidoreductase (Atp-Hydrolysing) (EC 1.18.6.1), encoded by cyp:PCC8801_1785.
Subsystem: Chloroalkane and chloroalkene degradation

- (2-Naphthyl)methanol + NAD <-> 2-Naphthaldehyde + NADH + H+ in the cytosol. Alcohol:Nad+ Oxidoreductase (EC 1.1.1.1), encoded by gvg:HMPREF0421_21285 or gvg:HMPREF0421_20841.
- 1-Naphthalenemethanol + NAD <-> 1-Naphthaldehyde + NADH + H+ in the cytosol. 1-Hydroxymethylnaphthalene:Nad+ Oxidoreductase (EC 1.1.1.1), encoded by gvg:HMPREF0421_21285 or gvg:HMPREF0421_20841.
Subsystem: Naphthalene degradation

- 1-Alcohol + NAD <-> NADH + H+ + RCHO in the cytosol. primary_alcohol:NAD+ oxidoreductase (EC 1.1.1.1, 1.1.1.71), encoded by gvg:HMPREF0421_21285 or gvg:HMPREF0421_20841.
- 2 Acetyl-CoA <-> Acetoacetyl-CoA + CoA in the cytosol. Acetyl-Coa C-Acyltransferase, Putative / 3-Ketoacyl-Coa Thiolase, Putative (EC 2.3.1.9), encoded by gvg:HMPREF0421_21107.
Subsystem: Fatty Acid Degradation

- Molybdopterin + ATP <-> 5'-O-{[({[(5aR,8R,9aR)-2-amino-4-oxo-6-sulfanyl-7-sulfido-3,5,5a,8,9a,10-hexahydro-4H-pyrano[3,2-g]pteridin-8-yl]methoxy}phosphinato)oxy]phosphinato}adenosine + PPi in the cytosol. ATP:molybdopterin adenylyltransferase (EC 2.7.7.75), encoded by bbay:A4V04_07180.
- Molybdate + 5'-O-{[({[(5aR,8R,9aR)-2-amino-4-oxo-6-sulfanyl-7-sulfido-3,5,5a,8,9a,10-hexahydro-4H-pyrano[3,2-g]pteridin-8-yl]methoxy}phosphinato)oxy]phosphinato}adenosine + H+ <-> Mo-molybdopterin + H2O + AMP in the cytosol. Adenylyl-Molybdopterin:Molybdate Molybdate Transferase (Amp-Forming) (EC 2.10.1.1), encoded by aai:AARI_04680 or lxl:KDY119_02433 or iva:Isova_2221.
Subsystem: molybdenum cofactor biosynthesis

- H+ + H2CO3 <-> H2O + CO2 in the cytosol. Carbonic acid hydro-lyase (EC 4.2.1.1), encoded by gvg:HMPREF0421_20156 or cyj:Cyan7822_5776.
Subsystem: cyanate degradation

- GM2 + H2O <-> N-Acetyl-beta-D-galactosamine + GM3 in the cytosol. N-Acetyl-D-galactosaminyl-(N-acetylneuraminyl)-D-galactosyl-D- glucosylceramide N-acetylhexosaminohydrolase (EC 3.2.1.52), encoded by gdj:Gdia_1396 or vig:BKP57_05100 or acel:acsn021_26320.
Subsystem: Glycosphingolipid biosynthesis - ganglio series

- L-Ascorbate + Protein N-pros-phosphohistidine <-> L-Ascorbate 6-phosphate + Protein histidine in the cytosol. rxn07486 (EC 2.7.1.69), encoded by gvg:HMPREF0421_20893.
Subsystem: Ascorbate and aldarate metabolism

- imidazole acetol-phosphate + L-Glutamate <-> L-histidinol-phosphate + 2-Oxoglutarate in the cytosol. 5-Amino-2-oxopentanoate:2-oxoglutarate aminotransferase (EC 2.6.1.9), encoded by gvg:HMPREF0421_21299.
Subsystem: Histidine metabolism

- 3-Oxostearoyl-CoA + NADPH + H+ <-> 3-Hydroxystearoyl-CoA + NADP in the cytosol. rxn07573 (EC 1.1.1.-), encoded by gvh:HMPREF9231_0565.
Subsystem: Biosynthesis of unsaturated fatty acids

- NADPH + FMN + H+ <-> NADP + FMNH2 in the cytosol. FMN reductase (EC 1.5.1.-, 1.5.1.29, 1.5.1.38), encoded by gvg:HMPREF0421_20229.
Subsystem: Butirosin and neomycin biosynthesis

- H2O + H+ + 5-Methylthioadenosine <-> 5'-Deoxy-5'-methylthioinosine + NH3 in the cytosol. S-Methyl-5'-Thioadenosine Amidohydrolase (EC 3.5.4.31), encoded by ddl:Desdi_2652.
Subsystem: S-methyl-5'-thioadenosine degradation III

- Succinate + Q <-> Fumarate + QH2 in the cytosol. Complex_II (EC 1.3.5.1), encoded by gvg:HMPREF0421_20964 or gvg:HMPREF0421_20564.
- L-Malate <-> H2O + Fumarate in the cytosol. Fumarate Hydratase (EC 4.2.1.2), encoded by ccv:CCV52592_0433.
Subsystem: Citrate cycle (TCA cycle)

- 2,4-Diamino-6-nitrotoluene <-> 2,4-Diamino-6-hydroxylaminotoluene in the cytosol. rxn07824 (EC 1.12.99.6, 1.2.7.1, 1.2.99.2), encoded by cthm:CFE_0172.
Subsystem: Nitrotoluene degradation

- Aminofructose 6-phosphate + ribose-5-phosphate <-> Iminoerythrose 4-phosphate + Sedoheptulose7-phosphate in the cytosol. 1-deoxy-1-imino-D-erythrose 4-phosphate synthase (EC 2.2.1.1), encoded by gvg:HMPREF0421_20791.
Subsystem: Biosynthesis of ansamycins

- H2O + (R)-Prunasin <-> Mandelonitrile + ALPHA-D-GLUCOSE in the cytosol. (R)-Prunasin beta-D-glucohydrolase (EC 3.2.1.118), encoded by now:GBF35_11770 or noa:BKM31_32915.
- (R)-Prunasin + ALPHA-D-GLUCOSE <-> (R)-Amygdalin + H2O in the cytosol. amygdalin beta-glucosidase (EC 3.2.1.117), encoded by now:GBF35_11770 or noa:BKM31_32915.
Subsystem: Cyanoamino acid metabolism

- beta-D-Glucosyl-2-coumarinate + H2O <-> 2-Coumarinate + beta-D-Glucose in the cytosol. Beta-D-Glucosyl-2-Coumarinate Glucohydrolase (EC 3.2.1.21), encoded by now:GBF35_11770 or noa:BKM31_32915.
Subsystem: Phenylpropanoid biosynthesis

- NH3 + Toxopyrimidine -> (4-amino-2-methylpyrimidin-5-yl)methanaminium + H2O + H+ in the cytosol. 4-amino-5-aminomethyl-2-methylpyrimidine aminohydrolase (EC 3.5.99.2), encoded by gvg:HMPREF0421_21010.
Subsystem: base-degraded thiamine salvage

- tRNA + DMAPP <-> tRNA containing 6-isopentenyladenosine + PPi in the cytosol. delta2-isopentenyl-diphosphate:tRNA isopentenyltransferase (EC 2.5.1.75), encoded by gvg:HMPREF0421_20581.
Subsystem: Zeatin biosynthesis

- Acrylamide + H2O -> Acrylate + NH3 in the cytosol. Acrylamidase (EC 3.5.1.4), encoded by vei:Veis_0353 or lagg:B0E33_10030.
Subsystem: Styrene degradation

- O-Acetyl-L-serine + Selenide <-> Acetate + Selenocysteine in the cytosol. O3-Acetyl-L-serine acetate-lyase (adding hydrogen sulfide) (EC 2.5.1.47), encoded by gvg:HMPREF0421_21031 or pfla:Pflav_073950.
Subsystem: superpathway of seleno-compound metabolism

- Ribose <-> beta-D-Ribofuranose in the cytosol. D-Ribose Pyranase (EC 5.-.-.-, 5.4.99.-, 5.4.99.62), encoded by gvg:HMPREF0421_20201.
- ATP + beta-D-Ribofuranose <-> ADP + H+ + ribose-5-phosphate in the cytosol. Deoxyribokinase (EC 2.7.1.15), no gene assigned.
Subsystem: ribose phosphorylation

- L-Alanine <-> D-Alanine in the cytosol. ALAR (EC 5.1.1.1), encoded by rrs:RoseRS_2559 or gvg:HMPREF0421_20911 or coa:DR71_1499.
- ATP + 2 D-Alanine -> ADP + Phosphate + H+ + Ala-Ala in the cytosol. ALAALAr (EC 6.3.2.4), encoded by gvg:HMPREF0421_20313.
Subsystem: D-Alanine metabolism

- Estrone 3-sulfate + H2O -> Estrone + Sulfate + H+ in the cytosol. Estrone 3-sulfate sulfohydrolase (EC 3.1.6.1, 3.1.6.2), encoded by vir:X953_15095.
Subsystem: Steroid hormone biosynthesis

- R-S-Cysteinylglycine + H2O <-> R-S-Alanine + Glycine in the cytosol. Cytosol Aminopeptidase (EC 3.4.11.1, 3.4.11.2, 3.4.11.23), encoded by gvg:HMPREF0421_21190.
- Cys-Gly + H2O <-> Glycine + L-Cysteine in the cytosol. L-cysteinylglycine dipeptidase (EC 3.4.11.1, 3.4.11.2, 3.4.11.23), encoded by gvg:HMPREF0421_21190.
Subsystem: Glutathione metabolism

- Retinol + NAD <-> Retinal + NADH + H+ in the cytosol. Retinol Dehydrogenase (EC 1.1.1.1, 1.1.1.105), encoded by gvg:HMPREF0421_20841.
Subsystem: Retinol metabolism

- ATP + Acetate <-> ADP + Acetylphosphate in the cytosol. Acetate Kinase (Ec:2.7.2.1) (EC 2.7.2.15), encoded by gvg:HMPREF0421_20574.
- Phosphate + Acetyl-CoA <-> CoA + Acetylphosphate in the cytosol. Acetyl-Coa:Phosphate Acetyltransferase (EC 2.3.1.8), encoded by gvg:HMPREF0421_20575.
Subsystem: Taurine and hypotaurine metabolism

- L-Glutamine + Chorismate <-> 2-amino-2-deoxyisochorismic acid + L-Glutamate in the cytosol. (2S)-2-Amino-4-Deoxychorismate:L-Glutamate Aminotransferase (EC 2.6.1.86), encoded by mste:MSTE_00260.
Subsystem: phenazine-1-carboxylate biosynthesis

- Acetyl-CoA + Butyryl-CoA <-> 3-Oxohexanoyl-CoA + CoA in the cytosol. Acetyl-Coa C-Acyltransferase, Putative / 3-Ketoacyl-Coa Thiolase, Putative (EC 2.3.1.16, 2.3.1.9), encoded by gvg:HMPREF0421_21107.
Subsystem: Fatty acid elongation

- Chloroacetic acid + H2O <-> H+ + Cl- + Glycolate in the cytosol. Chloroacetic acid halidohydrolase (EC 3.8.1.2, 3.8.1.3), encoded by gvg:HMPREF0421_20683.
Subsystem: Chlorocyclohexane and chlorobenzene degradation

- UDP-N-acetylglucosamine + Undecaprenylphosphate <-> Undecaprenyl diphospho N-acetyl-glucosamine + UMP in the cytosol. Udp-N-Acetyl-D-Glucosamine:Undecaprenyl-Phosphate N-Acetyl-D-Glucosamine Phosphotransferase (EC 2.7.8.33), encoded by gvg:HMPREF0421_20944.
Subsystem: enterobacterial common antigen biosynthesis

- H2O + Acetyl-CoA + Acetoacetyl-CoA -> CoA + H+ + HMG-CoA in the cytosol. Hydroxymethylglutaryl Coa Synthase, Mitochondrial (EC 2.3.3.10, 4.1.3.5), encoded by gvg:HMPREF0421_21109.
Subsystem: Synthesis and degradation of ketone bodies

- 6 Oxidized-ferredoxins + 3 H2O + H2S <-> 6 Reduced-ferredoxins + 6 H+ + Sulfite in the cytosol. SULFITE-REDUCTASE-FERREDOXIN-RXN (EC 1.8.7.1), no gene assigned.
Subsystem: assimilatory sulfate reduction II

- Squalene 2,3-oxide <-> Cycloartenol in the cytosol. (S)-2,3-Epoxysqualene mutase (cyclizing, cycloartenol-forming) (EC 5.4.99.8), no gene assigned.
Subsystem: Steroid biosynthesis

- Glycerol-3-phosphate + Stearoyl-[acyl-carrier protein] <-> 1-octadecanoyl-sn-glycerol 3-phosphate + ACP in the cytosol. glycerol-3-phosphate acyltransferase (C18:0), no gene assigned.
Subsystem: oleate biosynthesis III (cyanobacteria)

- L-Glutamate -> L-Glutamine + Chorismate in the cytosol. rxn47399_c (EC 2.6.1.85), no gene assigned.
Subsystem: superpathway of chorismate metabolism

- ADP + H+ -> ATP + PAN in the cytosol. type III pantothenate kinase (EC 2.7.1.33), no gene assigned.
Subsystem: superpathway of coenzyme A biosynthesis III (mammals)

- 2 Fe2+ [extracellular] <-> 2 Fe2+ [cytosol]. RXN-9458.ce, no gene assigned.
Subsystem: iron reduction and absorption

- 11 NADPH + S-Adenosyl-L-methionine + Acetyl-CoA + 18 H+ + 8 Malonyl-CoA -> Dihydromonacolin L + 6 H2O + 11 NADP + 9 CoA + 8 CO2 + S-Adenosyl-homocysteine in the cytosol. Acyl-Coa:Malonyl-Coa C-Acyltransferase (Decarboxylating, Oxoacyl- And Enoyl-Reducing, Thioester-Hydrolysing) (EC 2.3.1.161), no gene assigned.
Subsystem: lovastatin biosynthesis

- Pyruvate + L-Tryptophan -> L-Alanine in the cytosol. rxn46162_c (EC 2.6.1.99), no gene assigned.
Subsystem: indolmycin biosynthesis

- (salicyl)adenylate + 6 NADPH + 3 S-Adenosyl-L-methionine + 3 H+ + Malonyl-CoA + 3 L-Cysteine <-> Yersiniabactin + 8 H2O + 6 NADP + CoA + AMP in the cytosol. rxn44229_c, no gene assigned.
- (salicyl)adenylate + NADPH + 3 S-Adenosyl-L-methionine + 8 H+ + Malonyl-CoA + 3 L-Cysteine -> Yersiniabactin + 8 H2O + NADP + CoA + AMP + 3 S-Adenosyl-homocysteine in the cytosol. yersiniabactin synthase, no gene assigned.
Subsystem: yersiniabactin biosynthesis

- ATP + L-Leucine + Indoleacetate -> PPi + AMP + H+ in the cytosol. rxn46381_c, no gene assigned.
Subsystem: superpathway of indole-3-acetate conjugate biosynthesis

- L-Cysteine <-> H2S + (2R)-2-azaniumyl-4-{[(2R)-2-azaniumyl-2-carboxylatoethyl]sulfanyl}butanoate in the cytosol. rxn45238_c, no gene assigned.
Subsystem: hydrogen sulfide biosynthesis II (mammalian)

- NAD + 2 H2 + 2 Oxidized-ferredoxins <-> NADH + 3 H+ + 2 Reduced-ferredoxins in the cytosol. bifurcating [FeFe] hydrogenase (EC 1.12.1.4), no gene assigned.
Subsystem: hydrogen production I

- 16 H2O + 16 ATP + N2 + 8 Reduced-ferredoxins <-> 16 ADP + 16 Phosphate + 2 NH3 + 6 H+ + H2 + 8 Oxidized-ferredoxins in the cytosol. NITROGENASE-RXN (EC 1.18.6.1), no gene assigned.
Subsystem: nitrogen fixation I (ferredoxin)

- (2S)-2,3-bis{[(3R,7R,11R)-3,7,11,15-tetramethylhexadecyl]oxy}propyl phosphate + 16 Oxidized-ferredoxins <-> 2,3-Bis-O-(geranylgeranyl)glycerol 1-phosphate + 16 H+ + 16 Reduced-ferredoxins in the cytosol. rxn45744_c, no gene assigned.
- 8 NAD(P)+ + (2S)-2,3-bis{[(3R,7R,11R)-3,7,11,15-tetramethylhexadecyl]oxy}propyl phosphate <-> 8 H+ + 2,3-Bis-O-(geranylgeranyl)glycerol 1-phosphate + 8 NADH-P-OR-NOP in the cytosol. rxn46348_c (EC 1.3.1.101), no gene assigned.
Subsystem: archaetidylserine and archaetidylethanolamine biosynthesis

- 2 NO <-> O2 + N2 in the cytosol. R09996, no gene assigned.
Subsystem: nitrite-dependent anaerobic methane oxidation